A KEGG organism pathway
Organism: Rhodopseudomonas palustris CGA009 (Prokaryotes > Bacteria > Alphaproteobacteria > Rhodopseudomonas)
The steps and any description are KEGG's general ones. This genome's genes are matched to them by orthology.

## Reaction sequence 1
(1) CO2 + D-Ribulose 1,5-bisphosphate => 3-Phospho-D-glycerate. D-Ribulose 1,5-bisphosphate + CO2 + H2O <=> 2 3-Phospho-D-glycerate (R00024, EC 4.1.1.39). Catalysed by ribulose-bisphosphate carboxylase large chain: TX73_001365, TX73_008010, TX73_024100; ribulose-bisphosphate carboxylase small chain: TX73_008015.
(2) 3-Phospho-D-glycerate => 3-Phospho-D-glyceroyl phosphate. ATP + 3-Phospho-D-glycerate <=> ADP + 3-Phospho-D-glyceroyl phosphate (R01512, EC 2.7.2.3). Catalysed by phosphoglycerate kinase: TX73_004860.
(3) 3-Phospho-D-glyceroyl phosphate => D-Glyceraldehyde 3-phosphate. D-Glyceraldehyde 3-phosphate + Orthophosphate + NAD+ <=> 3-Phospho-D-glyceroyl phosphate + NADH + H+ (R01061, EC 1.2.1.12). Catalysed by glyceraldehyde 3-phosphate dehydrogenase (phosphorylating): gap (TX73_004865).
(4) D-Glyceraldehyde 3-phosphate <=> Glycerone phosphate (R01015, EC 5.3.1.1). Catalysed by triosephosphate isomerase (TIM): tpiA (TX73_014970).
(5) D-Glyceraldehyde 3-phosphate + Glycerone phosphate => D-Fructose 1,6-bisphosphate. D-Fructose 1,6-bisphosphate <=> Glycerone phosphate + D-Glyceraldehyde 3-phosphate (R01068, EC 4.1.2.13). Catalysed by fructose-bisphosphate aldolase, class I: TX73_004845; fructose-bisphosphate aldolase, class II: fba (TX73_024105).
(6) D-Fructose 1,6-bisphosphate => D-Fructose 6-phosphate. D-Fructose 1,6-bisphosphate + H2O <=> D-Fructose 6-phosphate + Orthophosphate (R00762, EC 3.1.3.11). Catalysed by fructose-1,6-bisphosphatase I: TX73_024120; fructose-1,6-bisphosphatase II / sedoheptulose-1,7-bisphosphatase: glpX (TX73_012945).
(7) D-Fructose 6-phosphate + D-Glyceraldehyde 3-phosphate <=> D-Erythrose 4-phosphate + D-Xylulose 5-phosphate (R01067, EC 2.2.1.1). Catalysed by transketolase: tkt (TX73_004870), tkt (TX73_024110).
(8) D-Erythrose 4-phosphate + Glycerone phosphate => Sedoheptulose 1,7-bisphosphate. Sedoheptulose 1,7-bisphosphate <=> Glycerone phosphate + D-Erythrose 4-phosphate (R01829, EC 4.1.2.13). Catalysed by fructose-bisphosphate aldolase, class I: TX73_004845; fructose-bisphosphate aldolase, class II: fba.
(9) From the product of step 7: D-Erythrose 4-phosphate + D-Fructose 6-phosphate => Sedoheptulose 7-phosphate + D-Glyceraldehyde 3-phosphate. Sedoheptulose 7-phosphate + D-Glyceraldehyde 3-phosphate <=> D-Erythrose 4-phosphate + D-Fructose 6-phosphate (R08575, EC 2.2.1.2). Catalysed by transaldolase / glucose-6-phosphate isomerase: TX73_018835.
(10) From the product of step 8: Sedoheptulose 1,7-bisphosphate => Sedoheptulose 7-phosphate. Sedoheptulose 1,7-bisphosphate + H2O <=> Sedoheptulose 7-phosphate + Orthophosphate (R01845, EC 3.1.3.11, 3.1.3.37). Catalysed by fructose-1,6-bisphosphatase II / sedoheptulose-1,7-bisphosphatase: glpX.
(11) Sedoheptulose 7-phosphate + D-Glyceraldehyde 3-phosphate <=> D-Ribose 5-phosphate + D-Xylulose 5-phosphate (R01641, EC 2.2.1.1). Catalysed by transketolase: tkt.
(12) D-Ribose 5-phosphate <=> D-Ribulose 5-phosphate (R01056, EC 5.3.1.6). Catalysed by ribose 5-phosphate isomerase A: rpiA (TX73_010210).
(13) From the product of step 11: D-Xylulose 5-phosphate => D-Ribulose 5-phosphate. D-Ribulose 5-phosphate <=> D-Xylulose 5-phosphate (R01529, EC 5.1.3.1). Catalysed by ribulose-phosphate 3-epimerase: rpe (TX73_019755).
(14) D-Ribulose 5-phosphate => D-Ribulose 1,5-bisphosphate. ATP + D-Ribulose 5-phosphate <=> ADP + D-Ribulose 1,5-bisphosphate (R01523, EC 2.7.1.19). Catalysed by phosphoribulokinase: TX73_024115.

## Reaction sequence 2
(1) Phosphoenolpyruvate + CO2 => Oxaloacetate. Orthophosphate + Oxaloacetate <=> H2O + Phosphoenolpyruvate + CO2 (R00345, EC 4.1.1.31). Catalysed by phosphoenolpyruvate carboxylase: ppc (TX73_009115).
(2) Oxaloacetate => (S)-Malate. (S)-Malate + NAD+ <=> Oxaloacetate + NADH + H+ (R00342, EC 1.1.1.37). Catalysed by malate dehydrogenase: mdh (TX73_000995).

## Reaction sequence 3
(1) (S)-Malate <=> Pyruvate + CO2. (S)-Malate + NADP+ <=> Pyruvate + CO2 + NADPH + H+ (R00216, EC 1.1.1.40). Catalysed by malate dehydrogenase (oxaloacetate-decarboxylating)(NADP+): TX73_015740.
(2) Pyruvate => Phosphoenolpyruvate. ATP + Pyruvate + Orthophosphate <=> AMP + Phosphoenolpyruvate + Diphosphate (R00206, EC 2.7.9.1). Catalysed by pyruvate, orthophosphate dikinase: ppdK (TX73_005400).

## Further reactions
  Oxaloacetate => Phosphoenolpyruvate. ATP + Oxaloacetate <=> ADP + Phosphoenolpyruvate + CO2 (R00341, EC 4.1.1.49). Catalysed by phosphoenolpyruvate carboxykinase (ATP): TX73_001865.

## Compounds on the reference map, across all species
H2O; CO2; Pyruvate; Oxaloacetate; L-Alanine; L-Aspartate; Phosphoenolpyruvate; D-Fructose 6-phosphate; Glycerone phosphate; D-Ribose 5-phosphate; D-Glyceraldehyde 3-phosphate; (S)-Malate; 3-Phospho-D-glycerate; D-Ribulose 5-phosphate; D-Xylulose 5-phosphate; 3-Phospho-D-glyceroyl phosphate; D-Erythrose 4-phosphate; D-Fructose 1,6-bisphosphate; Sedoheptulose 1,7-bisphosphate; D-Ribulose 1,5-bisphosphate; Sedoheptulose 7-phosphate

This pathway is Carbon fixation in photosynthetic organisms - Rhodopseudomonas palustris CGA009.
KEGG pathway rpa00710
Class: Metabolism > Energy metabolism

## Modules complete in this genome
  CAM (Crassulacean acid metabolism), dark (M00168)
  Reductive pentose phosphate cycle (Calvin cycle) (M00165)
  CAM (Crassulacean acid metabolism), light (M00169)

## Related pathways
  Glycolysis / Gluconeogenesis; Phenylalanine, tyrosine and tryptophan biosynthesis; Glyoxylate and dicarboxylate metabolism; Other carbon fixation pathways
